One subsystem of AGORA2 Streptococcus pneumoniae GA47628, a genome-scale metabolic model of Streptococcus pneumoniae GA47628, version 2.01: 4 reactions and 6 genes.

reaction | equation | compartment | EC | gene rule | PMID
acetolactate decarboxylase | (S)-2-Acetolactate + H+ → (R)-Acetoin + CO2 | cytosol | 4.1.1.5 | CN60_RS09385 | -
acetoin dehydrogenase complex | (R)-Acetoin + CoA + NAD+ ⇌ Acetaldehyde + Acetyl-CoA + H+ + NADH | cytosol | 2.3.1.190 | CN60_RS07885 and CN60_RS07895 and CN60_RS07900 and CN60_RS07890 | -
R R butanediol dehydrogenase | R R 2 3 Butanediol + NAD+ ⇌ (R)-Acetoin + H+ + NADH | cytosol | 1.1.1.4 | CN60_RS05255 | -
(S,S)-Butane-2,3-diol:NAD+ oxidoreductase | (S,S)-2,3-Butanediol + NAD+ ⇌ (S)-Acetoin + H+ + NADH | cytosol | 1.1.1.76 | CN60_RS05255 | -

Subsystem: Butanoate metabolism